Pathway: Biosynthesis of secondary metabolites - Fibrella sp. ES10-3-2-2 (part 3 of 3)
KEGG pathway fib01110
Organism: Fibrella sp. ES10-3-2-2 (Prokaryotes > Bacteria > Bacteroidota > Fibrella)
Genes are placed on KEGG's reference pathway by orthology. The organism may not use every step.

## Further reactions
  D-Ribulose 5-phosphate <=> D-Xylulose 5-phosphate (R01529, EC 5.1.3.1). Catalysed by ribulose-phosphate 3-epimerase: A6C57_20020.
  2-Polyprenyl-6-methoxy-1,4-benzoquinone <=> 2-Polyprenyl-3-methyl-6-methoxy-1,4-benzoquinone. 2-Polyprenyl-6-methoxy-1,4-benzoquinone + S-Adenosyl-L-methionine <=> 2-Polyprenyl-3-methyl-6-methoxy-1,4-benzoquinone + S-Adenosyl-L-homocysteine (R08774). Catalysed by demethylmenaquinone methyltransferase / 2-methoxy-6-polyprenyl-1,4-benzoquinol methylase: A6C57_00475.
  D-Fructose 6-phosphate <=> D-Fructose 1,6-bisphosphate. ATP + D-Fructose 6-phosphate <=> ADP + D-Fructose 1,6-bisphosphate (R00756, EC 2.7.1.11). Catalysed by 6-phosphofructokinase 1: A6C57_00700; 6-phosphofructokinase 2: A6C57_05450.
  D-Fructose 1,6-bisphosphate <=> Glycerone phosphate + D-Glyceraldehyde 3-phosphate (R01068, EC 4.1.2.13). Catalysed by fructose-bisphosphate aldolase, class II: A6C57_19215.
  D-Glyceraldehyde 3-phosphate <=> Glycerone phosphate (R01015, EC 5.3.1.1). Catalysed by triosephosphate isomerase (TIM): A6C57_04275.
  D-Glyceraldehyde 3-phosphate <=> 3-Phospho-D-glyceroyl phosphate. D-Glyceraldehyde 3-phosphate + Orthophosphate + NAD+ <=> 3-Phospho-D-glyceroyl phosphate + NADH + H+ (R01061, EC 1.2.1.12). Catalysed by glyceraldehyde 3-phosphate dehydrogenase (phosphorylating): A6C57_19965.
  D-Glyceraldehyde 3-phosphate + D-Fructose 6-phosphate <=> D-Erythrose 4-phosphate + D-Xylulose 5-phosphate. D-Fructose 6-phosphate + D-Glyceraldehyde 3-phosphate <=> D-Erythrose 4-phosphate + D-Xylulose 5-phosphate (R01067, EC 2.2.1.1). Catalysed by transketolase: A6C57_02395, A6C57_02410.
  D-Glyceraldehyde 3-phosphate + Sedoheptulose 7-phosphate <=> D-Xylulose 5-phosphate + D-Ribose 5-phosphate. Sedoheptulose 7-phosphate + D-Glyceraldehyde 3-phosphate <=> D-Ribose 5-phosphate + D-Xylulose 5-phosphate (R01641, EC 2.2.1.1). Catalysed by transketolase: A6C57_02395, A6C57_02410.
  D-Ribose 5-phosphate <=> 5-Phospho-alpha-D-ribose 1-diphosphate. ATP + D-Ribose 5-phosphate <=> AMP + 5-Phospho-alpha-D-ribose 1-diphosphate (R01049, EC 2.7.6.1). Catalysed by ribose-phosphate pyrophosphokinase: A6C57_19835.
  D-Ribose 5-phosphate <=> D-Ribulose 5-phosphate (R01056, EC 5.3.1.6). Catalysed by ribose 5-phosphate isomerase B: A6C57_07415.
  D-Glyceraldehyde 3-phosphate + Sedoheptulose 7-phosphate <=> D-Erythrose 4-phosphate + D-Fructose 6-phosphate. Sedoheptulose 7-phosphate + D-Glyceraldehyde 3-phosphate <=> D-Erythrose 4-phosphate + D-Fructose 6-phosphate (R08575, EC 2.2.1.2). Catalysed by transaldolase: A6C57_20920.
  D-Fructose 6-phosphate <=> D-Fructose 1,6-bisphosphate. D-Fructose 1,6-bisphosphate + H2O <=> D-Fructose 6-phosphate + Orthophosphate (R00762, EC 3.1.3.11). Catalysed by fructose-1,6-bisphosphatase I: A6C57_06470, A6C57_21625.
  2-Oxoadipate <=> Glutaryl-CoA. 2-Oxoadipate + CoA + NAD+ <=> Glutaryl-CoA + CO2 + NADH + H+ (R01933, EC 1.2.1.-). Catalysed by dihydrolipoyl dehydrogenase: A6C57_03950, A6C57_04155; 2-oxoglutarate dehydrogenase E2 component (dihydrolipoamide succinyltransferase): A6C57_04170, A6C57_17490.
  Glutaryl-CoA <=> Crotonoyl-CoA. Glutaryl-CoA + Electron-transferring flavoprotein <=> Crotonoyl-CoA + Reduced electron-transferring flavoprotein + CO2 (R02488, EC 1.3.8.6). Catalysed by glutaryl-CoA dehydrogenase: A6C57_24160.
  Indole <=> L-Tryptophan. L-Serine + Indole <=> L-Tryptophan + H2O (R00674, EC 4.2.1.20). Catalysed by tryptophan synthase alpha chain: A6C57_07685; tryptophan synthase beta chain: A6C57_07690.
  S-Adenosyl-L-methionine <=> S-Adenosylmethioninamine. S-Adenosyl-L-methionine + H+ <=> S-Adenosylmethioninamine + CO2 (R00178, EC 4.1.1.50). Catalysed by S-adenosylmethionine decarboxylase: A6C57_10260.
  L-Arginine <=> L-Citrulline. L-Arginine + H2O <=> L-Citrulline + Ammonia (R00552, EC 3.5.3.6). Catalysed by arginine deiminase: A6C57_20990.
  L-Arginine <=> Agmatine. L-Arginine <=> Agmatine + CO2 (R00566, EC 4.1.1.19). Catalysed by arginine decarboxylase: A6C57_07910.
  Agmatine <=> N-Carbamoylputrescine. Agmatine + H2O <=> N-Carbamoylputrescine + Ammonia (R01416, EC 3.5.3.12). Catalysed by agmatine deiminase: A6C57_21720.
  Agmatine <=> N1-[(S)-3-amino-3-carboxypropyl]agmatine. N1-[(S)-3-amino-3-carboxypropyl]agmatine + NADP+ + H2O <=> Agmatine + L-Aspartate 4-semialdehyde + NADPH + H+ (R13291, EC 1.5.1.55). Catalysed by carboxyaminopropylagmatine dehydrogenase: A6C57_23115.
  N1-[(S)-3-amino-3-carboxypropyl]agmatine <=> N1-(3-Aminopropyl)agmatine. N1-[(S)-3-amino-3-carboxypropyl]agmatine <=> N1-(3-Aminopropyl)agmatine + CO2 (R13284, EC 4.1.1.127). Catalysed by carboxyaminopropylagmatine decarboxylase: A6C57_22850.
  Propanoyl-CoA <=> (S)-Methylmalonyl-CoA. ATP + Propanoyl-CoA + HCO3- <=> ADP + Orthophosphate + (S)-Methylmalonyl-CoA (R01859, EC 6.4.1.3). Catalysed by propionyl-CoA carboxylase beta subunit: A6C57_15680.
  Prephenate <=> 3-(4-Hydroxyphenyl)pyruvate. Prephenate + NAD+ <=> 3-(4-Hydroxyphenyl)pyruvate + CO2 + NADH + H+ (R01728, EC 1.3.1.12). Catalysed by prephenate dehydrogenase: A6C57_16400.
  Isocitrate <=> Oxalosuccinate. Isocitrate + NADP+ <=> Oxalosuccinate + NADPH + H+ (R01899, EC 1.1.1.42). Catalysed by isocitrate dehydrogenase: A6C57_00770.
  Oxalosuccinate <=> 2-Oxoglutarate. Oxalosuccinate <=> 2-Oxoglutarate + CO2 (R00268, EC 1.1.1.42). Catalysed by isocitrate dehydrogenase: A6C57_00770.
  (S)-Malate <=> Oxaloacetate. (S)-Malate + Quinone <=> Oxaloacetate + Hydroquinone (R00361, EC 1.1.5.4). Catalysed by malate dehydrogenase (quinone): A6C57_16890.
  (S)-Malate <=> Fumarate. (S)-Malate <=> Fumarate + H2O (R01082, EC 4.2.1.2). Catalysed by fumarate hydratase, class II: fumC (A6C57_20830).
  D-Glucose 1-phosphate <=> ADP-glucose. ADP-glucose + H2O <=> AMP + D-Glucose 1-phosphate (R00951, EC 3.6.1.21). Catalysed by ADP-sugar diphosphatase: A6C57_09770.
  D-Glucose 1-phosphate <=> alpha-D-Glucose 6-phosphate (R00959, EC 5.4.2.2). Catalysed by phosphoglucomutase: A6C57_15695.
  alpha-D-Glucose 6-phosphate <=> beta-D-Glucose 6-phosphate (R02739, EC 5.3.1.9). Catalysed by glucose-6-phosphate isomerase: pgi (A6C57_16520).
  beta-D-Glucose 6-phosphate <=> D-Glucono-1,5-lactone 6-phosphate. beta-D-Glucose 6-phosphate + NADP+ <=> D-Glucono-1,5-lactone 6-phosphate + NADPH + H+ (R02736, EC 1.1.1.363, 1.1.1.49). Catalysed by glucose-6-phosphate 1-dehydrogenase: A6C57_20855.
  D-Glucono-1,5-lactone 6-phosphate <=> 6-Phospho-D-gluconate. D-Glucono-1,5-lactone 6-phosphate + H2O <=> 6-Phospho-D-gluconate (R02035, EC 3.1.1.31). Catalysed by 6-phosphogluconolactonase: A6C57_20850; 6-phosphogluconolactonase: A6C57_04560.
  6-Phospho-D-gluconate <=> D-Ribulose 5-phosphate. 6-Phospho-D-gluconate + NADP+ <=> D-Ribulose 5-phosphate + CO2 + NADPH + H+ (R01528, EC 1.1.1.44). Catalysed by 6-phosphogluconate dehydrogenase: A6C57_20350.
  6-Phospho-D-gluconate <=> D-Ribulose 5-phosphate. 6-Phospho-D-gluconate + NAD+ <=> D-Ribulose 5-phosphate + CO2 + NADH + H+ (R10221, EC 1.1.1.343). Catalysed by 6-phosphogluconate dehydrogenase: A6C57_20350.
  beta-D-Glucose 6-phosphate <=> D-Glucono-1,5-lactone 6-phosphate. beta-D-Glucose 6-phosphate + NAD+ <=> D-Glucono-1,5-lactone 6-phosphate + NADH + H+ (R10907, EC 1.1.1.363). Catalysed by glucose-6-phosphate 1-dehydrogenase: A6C57_20855.
  alpha-D-Glucose 6-phosphate <=> beta-D-Fructose 6-phosphate (R02740, EC 5.3.1.9). Catalysed by glucose-6-phosphate isomerase: pgi.
  alpha-D-Glucose 6-phosphate <=> D-Fructose 6-phosphate (R13199, EC 5.3.1.9). Catalysed by glucose-6-phosphate isomerase: pgi.
  D-Glucose 1-phosphate <=> D-Glucose 6-phosphate (R08639, EC 5.4.2.2). Catalysed by phosphoglucomutase: A6C57_15695.
  D-Glucose 6-phosphate <=> D-Glucose. ATP + D-Glucose <=> ADP + D-Glucose 6-phosphate (R00299, EC 2.7.1.2). Catalysed by glucokinase: A6C57_05790, A6C57_22830.
  D-Glucono-1,5-lactone <=> D-Gluconic acid. D-Glucono-1,5-lactone + H2O <=> D-Gluconic acid (R01519, EC 3.1.1.17). Catalysed by gluconolactonase: A6C57_17815, A6C57_25615.
  D-Gluconic acid <=> 6-Phospho-D-gluconate. ATP + D-Gluconic acid <=> ADP + 6-Phospho-D-gluconate (R01737, EC 2.7.1.12). Catalysed by gluconokinase: A6C57_02145.
  D-Glucose <=> D-Glucono-1,5-lactone. D-Glucose + Ubiquinone <=> D-Glucono-1,5-lactone + Ubiquinol (R06620, EC 1.1.5.2). Catalysed by quinoprotein glucose dehydrogenase: A6C57_06110, A6C57_12465, A6C57_18050, A6C57_21820.
  D-Glucose 6-phosphate <=> D-Fructose 6-phosphate (R00771, EC 5.3.1.9). Catalysed by glucose-6-phosphate isomerase: pgi.
  D-Glucose 6-phosphate <=> 1D-myo-Inositol 3-phosphate (R07324, EC 5.5.1.4). Catalysed by myo-inositol-1-phosphate synthase: A6C57_03550.
  1D-myo-Inositol 3-phosphate <=> myo-Inositol. 1D-myo-Inositol 3-phosphate + H2O <=> myo-Inositol + Orthophosphate (R01187, EC 3.1.3.25). Catalysed by myo-inositol-1(or 4)-monophosphatase: A6C57_10500.
  Starch <=> D-Glucose 1-phosphate. Starch + Orthophosphate <=> Amylose + D-Glucose 1-phosphate (R02111, EC 2.4.1.1). Catalysed by glycogen phosphorylase: A6C57_23895; 4-alpha-glucanotransferase: A6C57_13440.
  Starch <=> Maltose + Dextrin. Starch <=> Dextrin + Maltose (R02112, EC 3.2.1.1). Catalysed by alpha-amylase: A6C57_18295; maltose alpha-D-glucosyltransferase / alpha-amylase: A6C57_14180.
  Maltodextrin <=> Maltose. Maltodextrin + H2O <=> Maltose (R11262, EC 3.2.1.1). Catalysed by alpha-amylase: A6C57_18295; maltose alpha-D-glucosyltransferase / alpha-amylase: A6C57_14180.
  alpha,alpha-Trehalose <=> D-Glucose. alpha,alpha-Trehalose + H2O <=> 2 D-Glucose (R00010, EC 3.2.1.28). Catalysed by alpha,alpha-trehalase: A6C57_05020.
  L-Homoserine <=> O-Succinyl-L-homoserine. Succinyl-CoA + L-Homoserine <=> CoA + O-Succinyl-L-homoserine (R01777, EC 2.3.1.46). Catalysed by homoserine O-acetyltransferase/O-succinyltransferase: A6C57_23975.
  O-Succinyl-L-homoserine <=> Succinate + L-Cystathionine. O-Succinyl-L-homoserine + L-Cysteine <=> L-Cystathionine + Succinate (R03260, EC 2.5.1.48). Catalysed by cystathionine gamma-synthase: A6C57_25095.
  Succinate <=> Succinyl-CoA. ATP + Succinate + CoA <=> ADP + Orthophosphate + Succinyl-CoA (R00405, EC 6.2.1.5). Catalysed by succinyl-CoA synthetase alpha subunit: A6C57_16310; succinyl-CoA synthetase beta subunit: sucC (A6C57_15565).
  Succinate <=> Fumarate. Quinone + Succinate <=> Hydroquinone + Fumarate (R02164, EC 1.3.5.1). Catalysed by succinate dehydrogenase flavoprotein subunit: sdhA (A6C57_07160); succinate dehydrogenase iron-sulfur subunit: A6C57_07165; succinate dehydrogenase cytochrome b subunit: A6C57_07155.
  L-Threonine <=> Glycine. L-Threonine <=> Glycine + Acetaldehyde (R00751, EC 4.1.2.48). Catalysed by threonine aldolase: A6C57_24460.
  L-Threonine <=> 2-Oxobutanoate. L-Threonine <=> 2-Oxobutanoate + Ammonia (R00996, EC 4.3.1.19). Catalysed by threonine dehydratase: A6C57_06845.
  (3R,2'S)-Myxol 2'-alpha-L-fucoside <=> (3S,2'S)-4-Ketomyxol 2'-alpha-L-fucoside. (3R,2'S)-Myxol 2'-alpha-L-fucoside + 2 Reduced acceptor + 2 Oxygen <=> (3S,2'S)-4-Ketomyxol 2'-alpha-L-fucoside + 2 Acceptor + 3 H2O (R07557, EC 1.14.99.64). Catalysed by beta-carotene/zeaxanthin 4-ketolase: A6C57_24720.
  Links Echinenone and 3'-Hydroxyechinenone. Echinenone + 2 Reduced ferredoxin + H+ + Oxygen <=> 3'-Hydroxyechinenone + 2 Oxidized ferredoxin + H2O (R07561, EC 1.14.15.24). Catalysed by beta-carotene 3-hydroxylase: A6C57_08780.
  Links 3'-Hydroxyechinenone and Phoenicoxanthin. 3'-Hydroxyechinenone + 2 Reduced acceptor + 2 Oxygen <=> Phoenicoxanthin + 2 Acceptor + 3 H2O (R07566, EC 1.14.99.64). Catalysed by beta-carotene/zeaxanthin 4-ketolase: A6C57_24720.
  Links 3'-Hydroxyechinenone and Adonixanthin. 3'-Hydroxyechinenone + 2 Reduced ferredoxin + H+ + Oxygen <=> Adonixanthin + 2 Oxidized ferredoxin + H2O (R07569, EC 1.14.15.24). Catalysed by beta-carotene 3-hydroxylase: A6C57_08780.
  Adonixanthin <=> Astaxanthin. Adonixanthin + 2 Reduced acceptor + 2 Oxygen <=> Astaxanthin + 2 Acceptor + 3 H2O (R07573, EC 1.14.99.64). Catalysed by beta-carotene/zeaxanthin 4-ketolase: A6C57_24720.
  Echinenone <=> 3-Hydroxyechinenone. Echinenone + 2 Reduced ferredoxin + H+ + Oxygen <=> 3-Hydroxyechinenone + 2 Oxidized ferredoxin + H2O (R07562, EC 1.14.15.24). Catalysed by beta-carotene 3-hydroxylase: A6C57_08780.
  3-Hydroxyechinenone <=> Phoenicoxanthin. 3-Hydroxyechinenone + 2 Reduced acceptor + 2 Oxygen <=> Phoenicoxanthin + 2 Acceptor + 3 H2O (R07567, EC 1.14.99.63). Catalysed by beta-carotene/zeaxanthin 4-ketolase: A6C57_24720.
  3-Hydroxyechinenone <=> Adonixanthin. 3-Hydroxyechinenone + 2 Reduced ferredoxin + H+ + Oxygen <=> Adonixanthin + 2 Oxidized ferredoxin + H2O (R07570, EC 1.14.15.24). Catalysed by beta-carotene 3-hydroxylase: A6C57_08780.
  Zeaxanthin <=> Adonixanthin. Zeaxanthin + 2 Reduced acceptor + 2 Oxygen <=> Adonixanthin + 2 Acceptor + 3 H2O (R07571, EC 1.14.99.64). Catalysed by beta-carotene/zeaxanthin 4-ketolase: A6C57_24720.
  Links beta-Cryptoxanthin and 3'-Hydroxyechinenone. beta-Cryptoxanthin + 2 Reduced acceptor + 2 Oxygen <=> 3'-Hydroxyechinenone + 2 Acceptor + 3 H2O (R07564, EC 1.14.99.63). Catalysed by beta-carotene/zeaxanthin 4-ketolase: A6C57_24720.
  beta-Cryptoxanthin <=> 3-Hydroxyechinenone. beta-Cryptoxanthin + 2 Reduced acceptor + 2 Oxygen <=> 3-Hydroxyechinenone + 2 Acceptor + 3 H2O (R07565, EC 1.14.99.64). Catalysed by beta-carotene/zeaxanthin 4-ketolase: A6C57_24720.
  Penicillin <=> 6-Aminopenicillanate. Penicillin + H2O <=> Carboxylate + 6-Aminopenicillanate (R02170, EC 3.5.1.11). Catalysed by penicillin G amidase: A6C57_03500, A6C57_03880.
  Fe-coproporphyrin III <=> Coproporphyrin III. Fe-coproporphyrin III + 2 H+ <=> Coproporphyrin III + Fe2+ (R11329, EC 4.99.1.9). Catalysed by protoporphyrin/coproporphyrin ferrochelatase: A6C57_13920.
  Aminofructose 6-phosphate <=> Iminoerythrose 4-phosphate. Aminofructose 6-phosphate + D-Ribose 5-phosphate <=> Iminoerythrose 4-phosphate + Sedoheptulose 7-phosphate (R06590, EC 2.2.1.1). Catalysed by transketolase: A6C57_02395, A6C57_02410.
  4,4'-Diaponeurosporene <=> 4,4'-Diaponeurosporenic acid. 4,4'-Diaponeurosporene + 3 Reduced acceptor + 3 Oxygen <=> 4,4'-Diaponeurosporenic acid + 3 Acceptor + 4 H2O (R07654). Catalysed by diapolycopene oxygenase: A6C57_24075.
  4,4'-Diapolycopene <=> 4,4'-Diapolycopenedial. 4,4'-Diapolycopene + 4 Reduced acceptor + 4 Oxygen <=> 4,4'-Diapolycopenedial + 4 Acceptor + 6 H2O (R09671, EC 1.14.99.44). Catalysed by diapolycopene oxygenase: A6C57_24075.
  AMP <=> ADP. ATP + AMP <=> 2 ADP (R00127, EC 2.7.4.3). Catalysed by adenylate kinase: A6C57_09070.
  IMP <=> 1-(5'-Phosphoribosyl)-5-formamido-4-imidazolecarboxamide. IMP + H2O <=> 1-(5'-Phosphoribosyl)-5-formamido-4-imidazolecarboxamide (R01127, EC 3.5.4.10). Catalysed by phosphoribosylaminoimidazolecarboxamide formyltransferase / IMP cyclohydrolase: A6C57_08885.
  IMP <=> Xanthosine 5'-phosphate. IMP + NAD+ + H2O <=> Xanthosine 5'-phosphate + NADH + H+ (R01130, EC 1.1.1.205). Catalysed by IMP dehydrogenase: A6C57_00895.
  Xanthosine 5'-phosphate <=> Xanthine. Xanthosine 5'-phosphate + Diphosphate <=> Xanthine + 5-Phospho-alpha-D-ribose 1-diphosphate (R02142, EC 2.4.2.8). Catalysed by hypoxanthine phosphoribosyltransferase: A6C57_10995.
  Xanthosine 5'-phosphate <=> Xanthosine. Xanthosine 5'-phosphate + H2O <=> Xanthosine + Orthophosphate (R02719, EC 3.1.3.5). Catalysed by 5'-nucleotidase: A6C57_04945, A6C57_17495; 5'/3'-nucleotidase: A6C57_03670.
  L-Asparagine <=> L-Aspartate. L-Asparagine + H2O <=> L-Aspartate + Ammonia (R00485, EC 3.5.1.1). Catalysed by L-asparaginase: A6C57_16730.
  Sulfate <=> Adenylyl sulfate. ATP + Sulfate <=> Diphosphate + Adenylyl sulfate (R00529, EC 2.7.7.4). Catalysed by sulfate adenylyltransferase subunit 1: A6C57_18795; sulfate adenylyltransferase subunit 2: A6C57_18800.
  L-Asparagine <=> L-Aspartate. ATP + L-Aspartate + L-Glutamine + H2O <=> AMP + Diphosphate + L-Asparagine + L-Glutamate (R00578, EC 6.3.5.4). Catalysed by asparagine synthase (glutamine-hydrolysing): A6C57_10155, A6C57_14090.
  N-Acetylornithine <=> L-Ornithine. N-Acetylornithine + H2O <=> Acetate + L-Ornithine (R00669, EC 3.5.1.16). Catalysed by acetylornithine deacetylase: A6C57_20980.
  Ethanol <=> Acetaldehyde. Ethanol + NADP+ <=> Acetaldehyde + NADPH + H+ (R00746, EC 1.1.1.2). Catalysed by alcohol dehydrogenase (NADP+): A6C57_05630, A6C57_21795.
  5-Phosphoribosylamine <=> 5-Phospho-alpha-D-ribose 1-diphosphate. 5-Phosphoribosylamine + Diphosphate + L-Glutamate <=> L-Glutamine + 5-Phospho-alpha-D-ribose 1-diphosphate + H2O (R01072, EC 2.4.2.14). Catalysed by amidophosphoribosyltransferase: A6C57_14775.
  L-Leucine <=> 4-Methyl-2-oxopentanoate. L-Leucine + 2-Oxoglutarate <=> 4-Methyl-2-oxopentanoate + L-Glutamate (R01090, EC 2.6.1.42). Catalysed by branched-chain amino acid aminotransferase: A6C57_05600.
  Butanoyl-CoA <=> Crotonoyl-CoA. Butanoyl-CoA + FAD <=> FADH2 + Crotonoyl-CoA (R01175, EC 1.3.8.7). Catalysed by acyl-CoA dehydrogenase: A6C57_07115.
  alpha-D-Glucose <=> beta-D-Glucose (R01602, EC 5.1.3.3). Catalysed by aldose 1-epimerase: A6C57_03065, A6C57_21745, A6C57_25625.
  beta-D-Glucose <=> beta-D-Glucose 6-phosphate. ATP + beta-D-Glucose <=> ADP + beta-D-Glucose 6-phosphate (R01600, EC 2.7.1.2). Catalysed by glucokinase: A6C57_05790, A6C57_22830.
  alpha-D-Glucose <=> alpha-D-Glucose 6-phosphate. ATP + alpha-D-Glucose <=> ADP + alpha-D-Glucose 6-phosphate (R01786, EC 2.7.1.2). Catalysed by glucokinase: A6C57_05790, A6C57_22830.
  (S)-3-Hydroxybutanoyl-CoA <=> Acetoacetyl-CoA. (S)-3-Hydroxybutanoyl-CoA + NAD+ <=> Acetoacetyl-CoA + NADH + H+ (R01975, EC 1.1.1.35). Catalysed by 3-hydroxyacyl-CoA dehydrogenase / enoyl-CoA hydratase / 3-hydroxybutyryl-CoA epimerase: A6C57_06340.
  N-Acetylornithine <=> N-Acetyl-L-glutamate 5-semialdehyde. N-Acetylornithine + 2-Oxoglutarate <=> N-Acetyl-L-glutamate 5-semialdehyde + L-Glutamate (R02283, EC 2.6.1.11). Catalysed by acetylornithine/N-succinyldiaminopimelate aminotransferase: A6C57_17520.
  Prunasin <=> Mandelonitrile. Prunasin + H2O <=> Mandelonitrile + D-Glucose (R02558, EC 3.2.1.21). Catalysed by beta-glucosidase: A6C57_10795, A6C57_21430; beta-glucosidase: A6C57_17590.
  Prunasin <=> Amygdalin. Prunasin + D-Glucose <=> Amygdalin + H2O (R02985, EC 3.2.1.21). Catalysed by beta-glucosidase: A6C57_10795, A6C57_21430; beta-glucosidase: A6C57_17590.
  (S)-3-Hydroxybutanoyl-CoA <=> Crotonoyl-CoA. (S)-3-Hydroxybutanoyl-CoA <=> Crotonoyl-CoA + H2O (R03026, EC 4.2.1.17). Catalysed by 3-hydroxyacyl-CoA dehydrogenase / enoyl-CoA hydratase / 3-hydroxybutyryl-CoA epimerase: A6C57_06340.
  (S)-2-Methylbutanoyl-CoA <=> 2-Methylbut-2-enoyl-CoA. (S)-2-Methylbutanoyl-CoA + Acceptor <=> 2-Methylbut-2-enoyl-CoA + Reduced acceptor (R03172, EC 1.3.8.7). Catalysed by acyl-CoA dehydrogenase: A6C57_07115.
  5-Phosphoribosylamine <=> 5'-Phosphoribosylglycinamide. ATP + 5-Phosphoribosylamine + Glycine <=> ADP + Orthophosphate + 5'-Phosphoribosylglycinamide (R04144, EC 6.3.4.13). Catalysed by phosphoribosylamine---glycine ligase: A6C57_06020.
  5'-Phosphoribosylglycinamide <=> 5'-Phosphoribosyl-N-formylglycinamide. 10-Formyltetrahydrofolate + 5'-Phosphoribosylglycinamide <=> Tetrahydrofolate + 5'-Phosphoribosyl-N-formylglycinamide (R04325, EC 2.1.2.2). Catalysed by phosphoribosylglycinamide formyltransferase 1: A6C57_20960.
  5'-Phosphoribosyl-N-formylglycinamide <=> 2-(Formamido)-N1-(5'-phosphoribosyl)acetamidine. ATP + 5'-Phosphoribosyl-N-formylglycinamide + L-Glutamine + H2O <=> ADP + Orthophosphate + 2-(Formamido)-N1-(5'-phosphoribosyl)acetamidine + L-Glutamate (R04463, EC 6.3.5.3). Catalysed by phosphoribosylformylglycinamidine synthase subunit PurS: A6C57_24595; phosphoribosylformylglycinamidine synthase subunit PurQ / glutaminase: A6C57_04950; phosphoribosylformylglycinamidine synthase subunit PurL: A6C57_18940.
  2-(Formamido)-N1-(5'-phosphoribosyl)acetamidine <=> Aminoimidazole ribotide. ATP + 2-(Formamido)-N1-(5'-phosphoribosyl)acetamidine <=> ADP + Orthophosphate + Aminoimidazole ribotide (R04208, EC 6.3.3.1). Catalysed by phosphoribosylformylglycinamidine cyclo-ligase: A6C57_03035.
  Aminoimidazole ribotide <=> 5-Carboxyamino-1-(5-phospho-D-ribosyl)imidazole. ATP + Aminoimidazole ribotide + HCO3- <=> ADP + Orthophosphate + 5-Carboxyamino-1-(5-phospho-D-ribosyl)imidazole (R07404, EC 6.3.4.18). Catalysed by 5-(carboxyamino)imidazole ribonucleotide synthase: A6C57_04700.
  5-Carboxyamino-1-(5-phospho-D-ribosyl)imidazole <=> 1-(5-Phospho-D-ribosyl)-5-amino-4-imidazolecarboxylate (R07405, EC 5.4.99.18). Catalysed by 5-(carboxyamino)imidazole ribonucleotide mutase: A6C57_03000.
  1-(5-Phospho-D-ribosyl)-5-amino-4-imidazolecarboxylate <=> 1-(5'-Phosphoribosyl)-5-amino-4-(N-succinocarboxamide)-imidazole. ATP + 1-(5-Phospho-D-ribosyl)-5-amino-4-imidazolecarboxylate + L-Aspartate <=> ADP + Orthophosphate + 1-(5'-Phosphoribosyl)-5-amino-4-(N-succinocarboxamide)-imidazole (R04591, EC 6.3.2.6). Catalysed by phosphoribosylaminoimidazole-succinocarboxamide synthase: A6C57_22910.
  1-(5'-Phosphoribosyl)-5-amino-4-(N-succinocarboxamide)-imidazole <=> 1-(5'-Phosphoribosyl)-5-amino-4-imidazolecarboxamide. 1-(5'-Phosphoribosyl)-5-amino-4-(N-succinocarboxamide)-imidazole <=> Fumarate + 1-(5'-Phosphoribosyl)-5-amino-4-imidazolecarboxamide (R04559, EC 4.3.2.2). Catalysed by adenylosuccinate lyase: A6C57_08930.
  1-(5'-Phosphoribosyl)-5-amino-4-imidazolecarboxamide <=> 1-(5'-Phosphoribosyl)-5-formamido-4-imidazolecarboxamide. 10-Formyltetrahydrofolate + 1-(5'-Phosphoribosyl)-5-amino-4-imidazolecarboxamide <=> Tetrahydrofolate + 1-(5'-Phosphoribosyl)-5-formamido-4-imidazolecarboxamide (R04560, EC 2.1.2.3). Catalysed by phosphoribosylaminoimidazolecarboxamide formyltransferase / IMP cyclohydrolase: A6C57_08885.
  (2S,3S)-3-Hydroxy-2-methylbutanoyl-CoA <=> 2-Methylacetoacetyl-CoA. (2S,3S)-3-Hydroxy-2-methylbutanoyl-CoA + NAD+ <=> 2-Methylacetoacetyl-CoA + NADH + H+ (R04203, EC 1.1.1.35). Catalysed by 3-hydroxyacyl-CoA dehydrogenase / enoyl-CoA hydratase / 3-hydroxybutyryl-CoA epimerase: A6C57_06340.
  (2S,3S)-3-Hydroxy-2-methylbutanoyl-CoA <=> 2-Methylbut-2-enoyl-CoA. (2S,3S)-3-Hydroxy-2-methylbutanoyl-CoA <=> 2-Methylbut-2-enoyl-CoA + H2O (R04204, EC 4.2.1.17). Catalysed by 3-hydroxyacyl-CoA dehydrogenase / enoyl-CoA hydratase / 3-hydroxybutyryl-CoA epimerase: A6C57_06340.
  2-Octaprenyl-6-methoxy-1,4-benzoquinone <=> 2-Octaprenyl-3-methyl-6-methoxy-1,4-benzoquinone. 2-Octaprenyl-6-methoxy-1,4-benzoquinone + S-Adenosyl-L-methionine <=> 2-Octaprenyl-3-methyl-6-methoxy-1,4-benzoquinone + S-Adenosyl-L-homocysteine (R04990). Catalysed by demethylmenaquinone methyltransferase / 2-methoxy-6-polyprenyl-1,4-benzoquinol methylase: A6C57_00475.
  Lathosterol <=> 7-Dehydrocholesterol. Lathosterol + 2 Ferrocytochrome b5 + Oxygen + 2 H+ <=> 7-Dehydrocholesterol + 2 Ferricytochrome b5 + 2 H2O (R07215, EC 1.14.19.20). Catalysed by Delta7-sterol 5-desaturase: A6C57_19620.
  UDP-glucose <=> D-Glucose 1-phosphate. UTP + D-Glucose 1-phosphate <=> Diphosphate + UDP-glucose (R00289, EC 2.7.7.9). Catalysed by UTP--glucose-1-phosphate uridylyltransferase: A6C57_21290.
  UDP-glucose <=> Amylose. UDP-glucose + Amylose <=> UDP + Amylose (R00292, EC 2.4.1.11). Catalysed by glycogen synthase: A6C57_13395.
  D-Fructose <=> D-Fructose 6-phosphate. ATP + D-Fructose <=> ADP + D-Fructose 6-phosphate (R00760, EC 2.7.1.4). Catalysed by fructokinase: A6C57_09340, A6C57_13235.
  UDP-glucose <=> alpha,alpha'-Trehalose 6-phosphate. UDP-glucose + alpha-D-Glucose 6-phosphate <=> UDP + alpha,alpha'-Trehalose 6-phosphate (R02737, EC 2.4.1.15). Catalysed by trehalose 6-phosphate synthase/phosphatase: A6C57_14175.
  alpha,alpha'-Trehalose 6-phosphate <=> alpha,alpha-Trehalose. alpha,alpha'-Trehalose 6-phosphate + H2O <=> alpha,alpha-Trehalose + Orthophosphate (R02778, EC 3.1.3.12). Catalysed by trehalose 6-phosphate synthase/phosphatase: A6C57_14175.
  Prephytoene diphosphate <=> all-trans-Phytoene + Diphosphate (R07270, EC 2.5.1.32). Catalysed by 15-cis-phytoene synthase: A6C57_14780.
  Episterol + 2 Ferrocytochrome b5 + Oxygen + 2 H+ <=> 5,7,24(28)-Ergostatrienol + 2 Ferricytochrome b5 + 2 H2O (R07505). Catalysed by Delta7-sterol 5-desaturase: A6C57_19620.
  Enzyme N6-(dihydrolipoyl)lysine + NAD+ <=> Enzyme N6-(lipoyl)lysine + NADH + H+ (R07618, EC 1.8.1.4). Catalysed by dihydrolipoyl dehydrogenase: A6C57_03950, A6C57_04155.

## Other genes on the map
  A6C57_14875: phosphate acyltransferase [K03621; EC 2.3.1.274]
  A6C57_19155: acyltransferase [K12251; EC 3.5.1.53]
  A6C57_09275: RNA-binding protein [K21162]

## Modules complete in this genome
  Lysine biosynthesis, DAP aminotransferase pathway, aspartate => lysine (M00527)
  Valine/isoleucine biosynthesis, pyruvate => valine / 2-oxobutanoate => isoleucine (M00019)
  Tryptophan biosynthesis, chorismate => tryptophan (M00023)
  C10-C20 isoprenoid biosynthesis, bacteria (M00364)
  Histidine biosynthesis, PRPP => histidine (M00026)
  Threonine biosynthesis, aspartate => homoserine => threonine (M00018)
  Heme biosynthesis, plants and bacteria, glutamate => heme (M00121)
  C5 isoprenoid biosynthesis, non-mevalonate pathway (M00096)
  Lycopene biosynthesis, geranylgeranyl-PP => lycopene (M00097)
  dTDP-L-Rha biosynthesis, Glc-1P => dTDP-L-Rha (M00793)
  Astaxanthin biosynthesis, beta-carotene => astaxanthin (M01044)
  Zeaxanthin biosynthesis, lycopene => beta-carotene => zeaxanthin (M01045)
